Cardiolipin Biosynthesis CL(14:1(11Z)/18:1(11Z)/18:1(11Z)/18:1(9Z)) (SMP0009416, PW010274)

Organism: Saccharomyces cerevisiae
Category: Metabolite Pathway / Metabolic

Description:
The biosynthesis of cardiolipin (CL) begins in the endoplasmic reticulum. Glycerone phosphate interacts with an NADPH resulting in the release of NADP and glycerol 3-phosphate. Glycerol 3-phosphate reacts with glycerol-3-phosphate O-acyltransferase resulting in the release of 1-acyl-sn-glycerol 3-phosphate (lysophosphatidic acid or LysoPA). The resulting compound reacts with an acyl-CoA via lysophosphatidate acyltransferase, resulting in the release of a phosphatidic acid (PA or 1,2-diacyl-sn-glycerol 3-phosphate). Phosphatidic acid is transported to the mitochondrial outer membrane. Once in, it gets transported into the mitochondrial inner membrane. The phosphatidic acid reacts with cytidine triphosphate through a phosphatidate cytidyltransferase resulting in the release of a CDP-diacylglycerol (CDP-DG). The resulting compound reacts with a glycerol 3-phosphate through a CDP-diacylglycerol-glycerol-3-phosphate 3-phosphatidyltransferase resulting in the release of cytidine monophosphate and phosphatidylglycerophosphate (PGP). PGP reacts with phosphatidylglycerophosphatase GEP4 resulting in the release of phosphatidylglycerol (PG). PG reacts with a CDP-DG through a cardiolipin synthase resulting in the release of CL and cytidine monophosphate. Cardiolipin remodelling begins with the removal of an acyl chain to form 1-monolysocardiolipin (1-MLCL) via the lipase Cld1p. This is followed by the enzyme Taz1p transferring an acyl chain from a phospholipid (e.g. phosphatidylcholine) to reform cardiolipin.

Proteins:
Glycerol-3-phosphate O-acyltransferase 2 (GPT2, P36148); Glycerol-3-phosphate O-acyltransferase 1 (SCT1, P32784); acyl-CoA:lyso-phospholipid acyltransferase (ALE1, Q08548); Probable 1-acyl-sn-glycerol-3-phosphate acyltransferase (SLC1, P33333); Lipase 4 (TGL4, P36165); Lysophosphatidic acid:oleoyl-CoA acyltransferase 1 (LOA1, Q06508); Lipase 5 (TGL5, Q12043); CDP-diacylglycerol--glycerol-3-phosphate 3-phosphatidyltransferase (PGS1, P25578); Phosphatidate cytidylyltransferase, mitochondrial (TAM41, P53230); Phosphatidylglycerophosphatase GEP4, mitochondrial (GEP4, P38812); Protein UPS1, mitochondrial (UPS1, Q05776); Mitochondrial distribution and morphology protein 34 (MDM34, P53083); Phosphatidate cytidylyltransferase (CDS1, P38221); Mitochondrial distribution and morphology protein 35 (MDM35, O60200); Maintenance of mitochondrial morphology protein 1 (MMM1, P41800); Mitochondrial distribution and morphology protein 10 (MDM10, P18409); Mitochondrial distribution and morphology protein 12 (MDM12, Q92328); Cardiolipin synthase (CMP-forming) (CRD1, Q07560); lipase Cldp1 (CENPK1137D_3078, N1P9W4); transacylase Taz1p (CENPK1137D_1833, N1NWI7)

Metabolites:
(2E)-Hexadecenoyl-CoA; 1-MLCL(0:0/16:0/16:0/16:0); 1-palmitoylglycerol 3-phosphate; 2-MLCL(16:0/16:0/16:0/0:0); CDP-DG(14:1(11Z)/18:1(11Z)); CDP-DG(18:1(11Z)/18:1(9Z)); CL(14:1(11Z)/18:1(11Z)/18:1(11Z)/18:1(9Z)); Coenzyme A; Cytidine monophosphate; Cytidine triphosphate; Glycerol 3-phosphate; Glycerone phosphate; Hydrogen Ion; NADP; NADPH; PA(14:1(11Z)/18:1(11Z)); PG(14:1(11Z)/18:1(11Z)); PGP(14:1(11Z)/18:1(11Z)); Palmityl-CoA; Phosphate; Pyrophosphate; Water

Reactions and transport:
1. Hydrogen Ion + Glycerone phosphate + NADPH => NADP + Glycerol 3-phosphate
2. (2E)-Hexadecenoyl-CoA + Glycerol 3-phosphate => Coenzyme A + 1-palmitoylglycerol 3-phosphate; enzyme: Glycerol-3-phosphate O-acyltransferase (GPT2, SCT1)
3. Palmityl-CoA + 1-palmitoylglycerol 3-phosphate => Coenzyme A + PA(14:1(11Z)/18:1(11Z)); enzyme: oleoyl-CoA: lysophosphatidate acyltransferase (LOA1, ALE1, TGL4, SLC1, TGL5)
4. Transport: PA(14:1(11Z)/18:1(11Z)) [Mitochondrial Outer Membrane] => PA(14:1(11Z)/18:1(11Z)) [Inner Membrane]; transporter: Ups1/Mdm35p heterodimer (UPS1, MDM35)
5. Transport: PA(14:1(11Z)/18:1(11Z)) [Endoplasmic Reticulum] => PA(14:1(11Z)/18:1(11Z)) [Mitochondrial Outer Membrane]; transporter: ERMES COMPLEX (MMM1, MDM12, MDM10, MDM34)
6. PA(14:1(11Z)/18:1(11Z)) + Cytidine triphosphate + Hydrogen Ion => Pyrophosphate + CDP-DG(14:1(11Z)/18:1(11Z)); enzyme: Phosphatidate cytidylyltransferase (CDS1, TAM41); EC 2.7.7.41
7. Glycerol 3-phosphate + CDP-DG(14:1(11Z)/18:1(11Z)) => Cytidine monophosphate + Hydrogen Ion + PGP(14:1(11Z)/18:1(11Z)); enzyme: CDP-diacylglycerol--glycerol-3-phosphate 3-phosphatidyltransferase (PGS1); EC 2.7.8.5
8. Water + PGP(14:1(11Z)/18:1(11Z)) => PG(14:1(11Z)/18:1(11Z)) + Phosphate; enzyme: Phosphatidylglycerophosphatase GEP4, mitochondrial (GEP4); EC 3.1.3.27
9. PG(14:1(11Z)/18:1(11Z)) + CDP-DG(18:1(11Z)/18:1(9Z)) => Cytidine monophosphate + CL(14:1(11Z)/18:1(11Z)/18:1(11Z)/18:1(9Z)) + Hydrogen Ion; enzyme: Cardiolipin synthase (CMP-forming) (CRD1); EC 2.7.8.41
10. CL(14:1(11Z)/18:1(11Z)/18:1(11Z)/18:1(9Z)) => CL(14:1(11Z)/18:1(11Z)/18:1(11Z)/18:1(9Z)) (the change is not specified)
11. CL(14:1(11Z)/18:1(11Z)/18:1(11Z)/18:1(9Z)) => 1-MLCL(0:0/16:0/16:0/16:0); enzyme: lipase Cldp1 (CENPK1137D_3078)
12. 1-MLCL(0:0/16:0/16:0/16:0) => 2-MLCL(16:0/16:0/16:0/0:0)
13. 2-MLCL(16:0/16:0/16:0/0:0) => 2-MLCL(16:0/16:0/16:0/0:0) (the change is not specified)
14. 2-MLCL(16:0/16:0/16:0/0:0) => CL(14:1(11Z)/18:1(11Z)/18:1(11Z)/18:1(9Z)); enzyme: transacylase Taz1p (CENPK1137D_1833)

References:
PMID 8196651, PMID 7961476, PMID 15210723, PMID 7476212, PMID 8789261, PMID 9169874, PMID 11544256, PMID 8196765, PMID 24374639, PMID 7608137, PMID 1332308, PMID 8972579, PMID 8203164